Organism: Yersinia enterocolitica
Category: Metabolite Pathway / Metabolic
Propagated by homology from SMP0653491

Description:
The metabolism of 1-Acyl-sn-glycero-3-phosphoethanolamine compounds represents a tightly coordinated sequence of biosynthetic and degradative processes that connect lipid metabolism with central carbon pathways such as glycolysis. The pathway typically begins with the formation of glycerol 3-phosphate, generated through the NADPH-dependent reduction of dihydroxyacetone phosphate (DHAP) by glycerol-3-phosphate dehydrogenase, linking the lipid pathway to glycolytic intermediates. This glycerol 3-phosphate then serves as a foundational scaffold for phospholipid biosynthesis. In the first acylation step, glycerol-3-phosphate acyltransferase transfers an acyl group from a corresponding acyl-CoA (such as lauroyl-, myristoyl-, or palmitoyl-CoA) to the sn-1 position, producing a lysophosphatidic acid (LysoPA) species. A second acyl chain, typically unsaturated, is added at the sn-2 position by 1-acylglycerol-3-phosphate O-acyltransferase, forming a fully acylated phosphatidic acid (PA). This PA is then activated by CDP-diglyceride synthetase using cytidine triphosphate (CTP) to yield CDP-diacylglycerol (CDP-DG), a key intermediate in the biosynthesis of phospholipids. Through the action of phosphatidylserine synthase, L-serine is incorporated to form phosphatidylserine (PS), which is subsequently decarboxylated by phosphatidylserine decarboxylase to produce phosphatidylethanolamine (PE). This PE can then undergo N-acylation of its ethanolamine headgroup, catalyzed by phospholipase A1, which transfers an additional acyl group (often saturated) from an acyl-CoA to form 1-Acyl-sn-glycero-3-phosphoethanolamine (N-acyl-PE). At this point, the N-acyl-PE molecule may function as a membrane-associated signaling or structural lipid. However, it can also be routed back into central metabolism. Glycerophosphoryl diester phosphodiesterase hydrolyzes the compound to yield 1-acyl-sn-glycerol 3-phosphate, ethanolamine, and a proton. The liberated ethanolamine is further catabolized by ethanolamine ammonia-lyase, which converts it into acetaldehyde and ammonia. Acetaldehyde is then oxidized by acetaldehyde dehydrogenase in the presence of NAD⁺ and Coenzyme A to form acetyl-CoA, a core metabolic intermediate that feeds directly into the TCA cycle or glycolysis via the acetyl-CoA.

Pathway: 1-Acyl-sn-glycero-3-phosphoethanolamine (N-C18:0) metabolism (SMP0699047)